# Cardiolipin Biosynthesis CL(10:0/16:0/21:0/a-25:0) (SMP0178234)

Organism: Homo sapiens
Category: Metabolite Pathway / Metabolic

## Summary
Cardiolipin (CL) is an important component of the inner mitochondrial membrane where it constitutes about 20% of the total lipid composition. It is essential for the optimal function of numerous enzymes that are involved in mitochondrial energy metabolism (Wikipedia). Cardiolipin biosynthesis occurs mainly in the mitochondria, but there also exists an alternative synthesis route for CDP-diacylglycerol that takes place in the endoplasmic reticulum. This second route may supplement this pathway. All membrane-localized enzymes are coloured dark green in the image. First, dihydroxyacetone phosphate (or glycerone phosphate) from glycolysis is used by the cytosolic enzyme glycerol-3-phosphate dehydrogenase [NAD(+)] to synthesize sn-glycerol 3-phosphate. Second, the mitochondrial outer membrane enzyme glycerol-3-phosphate acyltransferase esterifies an acyl-group to the sn-1 position of sn-glycerol 3-phosphate to form 1-acyl-sn-glycerol 3-phosphate (lysophosphatidic acid or LPA). Third, the enzyme 1-acyl-sn-glycerol-3-phosphate acyltransferase converts LPA into phosphatidic acid (PA or 1,2-diacyl-sn-glycerol 3-phosphate) by esterifying an acyl-group to the sn-2 position of the glycerol backbone. PA is then transferred to the inner mitochondrial membrane to continue cardiolipin synthesis. Fourth, magnesium-dependent phosphatidate cytidylyltransferase catalyzes the conversion of PA into CDP-diacylglycerol. Fifth, CDP-diacylglycerol--glycerol-3-phosphate 3-phosphatidyltransferase synthesizes phosphatidylglycerophosphate (PGP). Sixth, phosphatidylglycerophosphatase and protein-tyrosine phosphatase dephosphorylates PGP to form phosphatidylglycerol (PG). Last, cardiolipin synthase catalyzes the synthesis of cardiolipin by transferring a phosphatidyl group from a second CDP-diacylglycerol to PG. It requires a divalent metal cation cofactor.

## References
PMID 16678169, PMID 21173190, PMID 22409430, PMID 16460752, PMID 24549054, PMID 7772607, PMID 14702039, PMID 17974005